Alanine and aspartate metabolism in Salmonella enterica subsp enterica serovar Typhimurium str STm8
Subsystem of AGORA2 Salmonella enterica subsp enterica serovar Typhimurium str STm8, a genome-scale metabolic model of Salmonella enterica subsp enterica serovar Typhimurium str STm8, version 2.01. It holds 12 reactions and 18 genes.

1. Alanine Racemase, EC 5.1.1.1
   L-alanine <=> D-alanine  (cytosol)
   Genes: 1218148.3.1871.peg or 1218148.3.4367.peg
   Rhea 20252; KEGG R00401; MetaNetX MNXR95693

2. D-alanine--D-alanine ligase (EC 6.3.2.4)
   2 D-alanine + ATP => ADP + D-Alanyl-D-alanine + H+ + phosphate  (cytosol)
   MetaNetX MNXR614

3. D-Amino acid dehydrogenase, EC 1.4.99.1
   D-alanine + FAD + H2O => FADH2 + Ammonium + Pyruvate  (cytosol)
   Genes: B576_RS29880
   MetaNetX MNXR82105

4. N-Acetyl-L-Aspartate Amidohydrolase, EC 3.5.1.15
   N-acetyl-L-aspartate(2-) + H2O => Acetate + L-aspartate  (cytosol)
   Genes: B576_RS50065
   MetaNetX MNXR101806

5. Argininosuccinate Synthase, EC 6.3.4.5
   L-aspartate + ATP + L-citrulline => AMP + N(omega)-(L-Arginino)succinate + H+ + Diphosphate  (cytosol)
   Genes: 1218148.3.3382_23.peg
   Rhea 10935; KEGG R01954; MetaNetX MNXR95949

6. Argininosuccinate Lyase, EC 4.3.2.1
   N(omega)-(L-Arginino)succinate <=> L-arginine + Fumarate  (cytosol)
   Genes: 1218148.3.1268_25.peg or 1218148.3.4247_26.peg
   Rhea 24023; KEGG R01086; MetaNetX MNXR95948

7. Asparagine Synthase (Glutamine-Hydrolysing), EC 6.3.5.4
   L-aspartate + ATP + L-glutamine + H2O => AMP + L-asparagine + L-glutamate + H+ + Diphosphate  (cytosol)
   Genes: 1218148.3.738_11.peg
   Rhea 12231; KEGG R00578; MetaNetX MNXR96059

8. L Aspartate ammonia ligase ADP forming
   L-aspartate + ATP + Ammonium <=> ADP + L-asparagine + H+ + phosphate  (cytosol)
   Genes: B576_RS32265 or WP_000943932.1 or WP_000442833.1
   MetaNetX MNXR93660

9. L-Asparagine Amidohydrolase / Cyanoamino Acid Metabolism / Nitrogen Metabolism Ec:3.5.1.1 Ec:3.5.1.38
   L-asparagine + H2O => L-aspartate + Ammonium  (cytosol)
   Genes: 1218148.3.1337_16.peg or 1218148.3.3180_15.peg or 1218148.3.3692_15.peg
   MetaNetX MNXR81754

10. asparagine synthetase, EC 6.3.1.1
   L-aspartate + ATP + Ammonium => AMP + L-asparagine + H+ + Diphosphate  (cytosol)
   Genes: 1218148.3.4005.peg
   MetaNetX MNXR81756

11. L-aspartase, EC 4.3.1.1
   L-aspartate => Fumarate + Ammonium  (cytosol)
   Genes: WP_000069440.1 or B576_RS35175
   Rhea 16604; KEGG R00490; MetaNetX MNXR96099

12. Aspartate Transaminase, EC 2.6.1.1
   2-Oxoglutarate + L-aspartate <=> L-glutamate + Oxaloacetate  (cytosol)
   Genes: 1218148.3.1022.peg
   Rhea 21827; KEGG R00355; MetaNetX MNXR96079